Path2Models BMID000000140490: Chloroalkane and chloroalkene degradation
Organism: Rhodospirillum photometricum DSM 122
3 reactions and 11 genes.
The model assigns no subsystems; reactions are grouped by the KEGG pathway of their KEGG reaction, so a group may be only a fragment of its pathway. Arrows are two-way because the pipeline did not curate directions.

1. reduced ferredoxin:acetylene oxidoreductase (ATP-hydrolysing), EC 1.18.6.1
   2 H(+) + reduced ferredoxin + H2O + ATP + acetylene <=> oxidized ferredoxin + ADP + phosphate + ethene  (intracellular)
   Genes: RSPPHO_00487 or RSPPHO_00489 or RSPPHO_00490 or RSPPHO_01121 or RSPPHO_02582 or RSPPHO_02583 or RSPPHO_02584 or RSPPHO_03136 or RSPPHO_03137 or RSPPHO_03138

2. trans-3-Chloro-2-propene-1-ol:NAD+ oxidoreductase, EC 1.1.1.1
   H(+) + NADH(2-) + trans-3-Chloroallyl aldehyde <=> 3-chloroprop-2-en-1-ol + NAD(+)  (intracellular)
   Genes: RSPPHO_01356

3. cis-3-chloro-2-propene-1-ol:NAD+ oxidoreductase, EC 1.1.1.1
   H(+) + NADH(2-) + cis-3-Chloroallyl aldehyde <=> cis-3-chloroprop-2-en-1-ol + NAD(+)  (intracellular)
   Genes: RSPPHO_01356

Genes: RSPPHO_00487, RSPPHO_00489, RSPPHO_00490, RSPPHO_01121, RSPPHO_02582, RSPPHO_02583, RSPPHO_02584, RSPPHO_03136, RSPPHO_03137, RSPPHO_03138, RSPPHO_01356